Base excision repair - Lactobacillus delbrueckii subsp. bulgaricus ATCC BAA-365
KEGG pathway lbu03410
Organism: Lactobacillus delbrueckii subsp. bulgaricus ATCC BAA-365 (Prokaryotes > Bacteria > Bacilli > Lactobacillus)
The steps and any description are KEGG's general ones. This genome's genes are matched to them by orthology.
Class: Genetic Information Processing > Replication and repair

Genes
  LBUL_0913: Predicted EndoIII-related endonuclease [K10773; EC 3.2.2.-, 4.2.99.18]
  LBUL_0573: Uracil-DNA glycosylase [K03648; EC 3.2.2.27]
  LBUL_0146: 3-methyladenine DNA glycosylase [K03652; EC 3.2.2.21]
  LBUL_1406: DNA-(apurinic or apyrimidinic site) lyase / Formamidopyrimidine-DNA glycosylase [K10563; EC 3.2.2.23, 4.2.99.18]
  LBUL_0075: Exonuclease III [K01142; EC 3.1.11.2]
  LBUL_1407: DNA polymerase I [K02335; EC 2.7.7.7]
  LBUL_1223: exonuclease RecJ [K07462; EC 3.1.-.-]
  LBUL_0414: NAD-dependent DNA ligase [K01972; EC 6.5.1.2]
